Phosphatidylcholine Biosynthesis PC(20:3(5Z,8Z,11Z)/20:1(11Z)) (PW168208)

Organism: Rattus norvegicus
Category: Metabolic
Propagated by homology from PW015534

Description
Phosphatidylcholines (PC) are a class of phospholipids that incorporate a phosphocholine headgroup into a diacylglycerol backbone. They are the most abundant phospholipid in eukaryotic cell membranes and has both structural and signalling roles. In eukaryotes, there exist two phosphatidylcholine biosynthesis pathways: the Kennedy pathway and the methylation pathway. The Kennedy pathway begins with the direct phosphorylation of free choline into phosphocholine followed by conversion into CDP-choline and subsequently phosphatidylcholine. It is the major synthesis route in animals. The methylation pathway involves the 3 successive methylations of phosphatidylethanolamine to form phosphatidylcholine. The first reaction of the Kennedy pathway involves the cytosol-localized enzyme choline/ethanolamine kinase catalyzing the conversion of choline into phosphocholine. Second, choline-phosphate cytidylyltransferase, localized to the endoplasmic reticulum membrane, catalyzes the conversion of phosphocholine to CDP-choline. Last, choline/ethanolaminephosphotransferase catalyzes phosphatidylcholine biosynthesis from CDP-choline. It requires either magnesium or manganese ions as cofactors. A parallel Kennedy pathway forms phosphatidylethanolamine from ethanolamine - the only difference being a different enzyme, ethanolamine-phosphate cytidylyltransferase, catalyzing the second step. Phosphatidylethanolamine is also synthesized from phosphatidylserine in the mitochondrial membrane by phosphatidylserine decarboxylase. Phosphatidylethanolamine funnels into the methylation pathway in which phosphatidylethanolamine N-methyltransferase (PEMT) then catalyzes three sequential N-methylation steps to convert phosphatidylethanolamine to phosphatidylcholine. PEMT uses S-adenosyl-L-methionine as a methyl donor.

Proteins
Ethanolamine-phosphate cytidylyltransferase (Pcyt2, Q6AZ30); Ethanolamine-phosphate cytidylyltransferase (Pcyt2, O88637); Phosphatidylethanolamine N-methyltransferase (Pemt, Q08388); Phosphatidylethanolamine N-methyltransferase (Pemt, Q5BK89); Choline-phosphate cytidylyltransferase; Choline/ethanolamine kinase; Choline/EthanolaminePhosphoTransferase

Genes in the diagram
Pcyt1b, Etnk2, Selenoi, Pisd

Metabolites
Adenosine diphosphate; Adenosine triphosphate; Carbon dioxide; CDP-Choline; CDP-ethanolamine; Choline; Cytidine monophosphate; Cytidine triphosphate; DG(20:3(5Z,8Z,11Z)/20:1(11Z)/0:0); Ethanolamine; Hydrogen Ion; O-Phosphoethanolamine; PC(20:3(5Z,8Z,11Z)/20:1(11Z)); PE(20:3(5Z,8Z,11Z)/20:1(11Z)); PE-NMe(20:3(5Z,8Z,11Z)/20:1(11Z)); PE-NMe2(20:3(5Z,8Z,11Z)/20:1(11Z)); Phosphorylcholine; PS(20:3(5Z,8Z,11Z)/20:1(11Z)); Pyrophosphate; S-Adenosylhomocysteine; S-Adenosylmethionine

Reactions among these elements
1. Ethanolamine + Adenosine triphosphate => O-Phosphoethanolamine + Adenosine diphosphate + Hydrogen Ion; enzyme: Choline/ethanolamine kinase (Chka)
2. Cytidine triphosphate + O-Phosphoethanolamine => Pyrophosphate + CDP-ethanolamine; enzyme: Ethanolamine-phosphate cytidylyltransferase (Pcyt2)
3. CDP-ethanolamine + DG(20:3(5Z,8Z,11Z)/20:1(11Z)/0:0) => Cytidine monophosphate + PE(20:3(5Z,8Z,11Z)/20:1(11Z)); enzyme: Choline/ethanolaminephosphotransferase
4. S-Adenosylmethionine + PE(20:3(5Z,8Z,11Z)/20:1(11Z)) => S-Adenosylhomocysteine + PE-NMe(20:3(5Z,8Z,11Z)/20:1(11Z)); enzyme: Phosphatidylethanolamine N-methyltransferase
5. PE-NMe(20:3(5Z,8Z,11Z)/20:1(11Z)) + S-Adenosylmethionine => PE-NMe2(20:3(5Z,8Z,11Z)/20:1(11Z)) + S-Adenosylhomocysteine; enzyme: Phosphatidylethanolamine N-methyltransferase
6. S-Adenosylmethionine + PE-NMe2(20:3(5Z,8Z,11Z)/20:1(11Z)) => S-Adenosylhomocysteine + PC(20:3(5Z,8Z,11Z)/20:1(11Z)); enzyme: Phosphatidylethanolamine N-methyltransferase
7. Choline + Adenosine triphosphate => Phosphorylcholine + Adenosine diphosphate; enzyme: Choline/ethanolamine kinase (Chka)
8. Phosphorylcholine + Cytidine triphosphate + Hydrogen Ion => CDP-Choline + Pyrophosphate; enzyme: Choline-phosphate cytidylyltransferase (Pcyt1a)
9. CDP-Choline + DG(20:3(5Z,8Z,11Z)/20:1(11Z)/0:0) => Cytidine monophosphate + Hydrogen Ion + PC(20:3(5Z,8Z,11Z)/20:1(11Z)); enzyme: Choline/ethanolaminephosphotransferase
10. Phosphorylcholine => CDP-Choline; enzyme: Choline-phosphate cytidylyltransferase A (Pcyt2)
11. PS(20:3(5Z,8Z,11Z)/20:1(11Z)) => PE(20:3(5Z,8Z,11Z)/20:1(11Z)) + Carbon dioxide; enzyme: Phosphatidylserine decarboxylase